Biosynthesis of secondary metabolites - Pseudoalteromonas nigrifaciens (part 2 of 3)
KEGG pathway png01110
Organism: Pseudoalteromonas nigrifaciens (Prokaryotes > Bacteria > other Gammaproteobacteria > Pseudoalteromonas)
Genes are placed on KEGG's reference pathway by orthology. The organism may not use every step.

C5 isoprenoid biosynthesis, non-mevalonate pathway (module M00096, partly present)
7) 1-Hydroxy-2-methyl-2-butenyl 4-diphosphate <=> Isopentenyl diphosphate. 1-Hydroxy-2-methyl-2-butenyl 4-diphosphate + 2 Reduced ferredoxin + 2 H+ <=> Isopentenyl diphosphate + 2 Oxidized ferredoxin + H2O (R05884, EC 1.17.7.4). Catalysed by 4-hydroxy-3-methylbut-2-en-1-yl diphosphate reductase: ispH (PNIG_a1111).
8) Isopentenyl diphosphate <=> Dimethylallyl diphosphate. Reaction R01123. No gene is listed for this step.

Lysine biosynthesis, DAP aminotransferase pathway, aspartate => lysine (module M00527, partly present)
1) L-Aspartate <=> 4-Phospho-L-aspartate. Reaction R00480 (lysC, thrA, metL), as in step 1 of module M00018.
2) 4-Phospho-L-aspartate <=> L-Aspartate 4-semialdehyde. Reaction R02291 (asd), as in step 2 of module M00018.
3) L-Aspartate 4-semialdehyde <=> (2S,4S)-4-Hydroxy-2,3,4,5-tetrahydrodipicolinate. L-Aspartate 4-semialdehyde + Pyruvate <=> (2S,4S)-4-Hydroxy-2,3,4,5-tetrahydrodipicolinate + H2O (R10147, EC 4.3.3.7). Catalysed by 4-hydroxy-tetrahydrodipicolinate synthase: dapA (PNIG_a0201), dapA (PNIG_b0538).
4) (2S,4S)-4-Hydroxy-2,3,4,5-tetrahydrodipicolinate <=> 2,3,4,5-Tetrahydrodipicolinate. 2,3,4,5-Tetrahydrodipicolinate + NAD+ + H2O <=> (2S,4S)-4-Hydroxy-2,3,4,5-tetrahydrodipicolinate + NADH + H+ (R04198, EC 1.17.1.8). Catalysed by 4-hydroxy-tetrahydrodipicolinate reductase: dapB (PNIG_a1589). Alternatively: 2,3,4,5-Tetrahydrodipicolinate + NADP+ + H2O <=> (2S,4S)-4-Hydroxy-2,3,4,5-tetrahydrodipicolinate + NADPH + H+ (R04199, EC 1.17.1.8). Catalysed by 4-hydroxy-tetrahydrodipicolinate reductase: dapB.
5) 2,3,4,5-Tetrahydrodipicolinate <=> LL-2,6-Diaminoheptanedioate. Reaction R07613. No gene is listed for this step.
6) LL-2,6-Diaminoheptanedioate <=> meso-2,6-Diaminoheptanedioate (R02735, EC 5.1.1.7). Catalysed by diaminopimelate epimerase: dapF (PNIG_a0113).
7) meso-2,6-Diaminoheptanedioate <=> L-Lysine. meso-2,6-Diaminoheptanedioate <=> L-Lysine + CO2 (R00451, EC 4.1.1.20). Catalysed by diaminopimelate decarboxylase: lysA (PNIG_a0114), lysA (PNIG_a0198).

Pantothenate biosynthesis, valine/L-aspartate => pantothenate (module M00119, partly present)
1) L-Valine <=> 3-Methyl-2-oxobutanoic acid. Reaction R01214 (ilvE), as in step 5 of module M00019.
2) 3-Methyl-2-oxobutanoic acid <=> 2-Dehydropantoate. 5,10-Methylenetetrahydrofolate + 3-Methyl-2-oxobutanoic acid + H2O <=> Tetrahydrofolate + 2-Dehydropantoate (R01226, EC 2.1.2.11). Catalysed by 3-methyl-2-oxobutanoate hydroxymethyltransferase: panB (PNIG_a0721).
3) 2-Dehydropantoate <=> (R)-Pantoate. (R)-Pantoate + NADP+ <=> 2-Dehydropantoate + NADPH + H+ (R02472, EC 1.1.1.169). Catalysed by 2-dehydropantoate 2-reductase: panE (PNIG_a2956).
4) New starting compound: L-Aspartate <=> beta-Alanine. L-Aspartate <=> beta-Alanine + CO2 (R00489, EC 4.1.1.11). Catalysed by aspartate 1-decarboxylase: gadB (PNIG_a2970).
5) (R)-Pantoate + beta-Alanine <=> Pantothenate. ATP + (R)-Pantoate + beta-Alanine <=> AMP + Diphosphate + Pantothenate (R02473, EC 6.3.2.1). Catalysed by pantoate--beta-alanine ligase: panC (PNIG_a0720).

Ornithine-ammonia cycle (module M00978, partly present)
1) Ammonia <=> L-Glutamine. ATP + L-Glutamate + Ammonia <=> ADP + Orthophosphate + L-Glutamine (R00253, EC 6.3.1.2). Catalysed by glutamine synthetase: glnA (PNIG_a0186).
2) L-Glutamine <=> Carbamoyl phosphate. 2 ATP + L-Glutamine + HCO3- + H2O <=> 2 ADP + Orthophosphate + L-Glutamate + Carbamoyl phosphate (R00575, EC 6.3.5.5). Catalysed by carbamoyl-phosphate synthase large subunit: carB (PNIG_a1591); carbamoyl-phosphate synthase small subunit: carA (PNIG_a1590).
3) Carbamoyl phosphate <=> L-Citrulline. Carbamoyl phosphate + L-Ornithine <=> Orthophosphate + L-Citrulline (R01398, EC 2.1.3.3). Catalysed by ornithine carbamoyltransferase: argI (PNIG_a2966).
4) L-Citrulline <=> N-(L-Arginino)succinate. ATP + L-Citrulline + L-Aspartate <=> AMP + Diphosphate + N-(L-Arginino)succinate (R01954, EC 6.3.4.5). Catalysed by argininosuccinate synthase: argG (PNIG_a2965).
5) N-(L-Arginino)succinate <=> L-Arginine. N-(L-Arginino)succinate <=> Fumarate + L-Arginine (R01086, EC 4.3.2.1). Catalysed by argininosuccinate lyase / amino-acid N-acetyltransferase: argHA (PNIG_a2964).
6) L-Arginine <=> CO2 + Ammonia. Reaction R13308. No gene is listed for this step.

Phenylalanine biosynthesis, chorismate => phenylpyruvate => phenylalanine (module M00024, partly present)
1) Chorismate <=> Prephenate (R01715, EC 5.4.99.5). Catalysed by chorismate mutase / prephenate dehydratase: pheA (PNIG_a1149); chorismate mutase / prephenate dehydrogenase: tyrA (PNIG_a1146).
2) Prephenate <=> Phenylpyruvate. Prephenate <=> Phenylpyruvate + H2O + CO2 (R01373, EC 4.2.1.51). Catalysed by chorismate mutase / prephenate dehydratase: pheA.
3) Phenylpyruvate <=> L-Phenylalanine. L-Phenylalanine + 2-Oxoglutarate <=> Phenylpyruvate + L-Glutamate (R00694, EC 2.6.1.1, 2.6.1.9). Catalysed by aspartate aminotransferase: aspC (PNIG_a1156); histidinol-phosphate aminotransferase: hisC.

C10-C20 isoprenoid biosynthesis, bacteria (module M00364, partly present)
1) Dimethylallyl diphosphate + Isopentenyl diphosphate <=> Geranyl diphosphate. Dimethylallyl diphosphate + Isopentenyl diphosphate <=> Diphosphate + Geranyl diphosphate (R01658, EC 2.5.1.1). Catalysed by farnesyl diphosphate synthase: ispA (PNIG_a3031).
2) Geranyl diphosphate + Isopentenyl diphosphate <=> trans,trans-Farnesyl diphosphate. Geranyl diphosphate + Isopentenyl diphosphate <=> Diphosphate + trans,trans-Farnesyl diphosphate (R02003, EC 2.5.1.10). Catalysed by farnesyl diphosphate synthase: ispA.
3) trans,trans-Farnesyl diphosphate + Isopentenyl diphosphate <=> Geranylgeranyl diphosphate. Reaction R02061. No gene is listed for this step.

Further reactions
7,9,12-Octaketide intermediate 3 <=> Octaketide bicyclic intermediate. 7,9,12-Octaketide intermediate 3 <=> Octaketide bicyclic intermediate + H2O (R09305, EC 4.-.-.-). Catalysed by cyclase: PNIG_a0096.
3-Oxo-OPC8-CoA <=> OPC6-CoA. OPC6-CoA + Acetyl-CoA <=> CoA + 3-Oxo-OPC8-CoA (R07891, EC 2.3.1.16). Catalysed by acetyl-CoA acyltransferase: atoB (PNIG_a1093), atoB (PNIG_a2775), fadA (PNIG_a0013), fadA (PNIG_a1167).
3-Oxo-OPC6-CoA <=> OPC4-CoA. OPC4-CoA + Acetyl-CoA <=> CoA + 3-Oxo-OPC6-CoA (R07895, EC 2.3.1.16). Catalysed by acetyl-CoA acyltransferase: atoB, fadA.
3-Oxo-OPC4-CoA <=> (+)-7-Isojasmonic acid CoA. (+)-7-Isojasmonic acid CoA + Acetyl-CoA <=> CoA + 3-Oxo-OPC4-CoA (R07899, EC 2.3.1.16). Catalysed by acetyl-CoA acyltransferase: atoB, fadA.
Acetyl-CoA <=> Acetoacetyl-CoA. 2 Acetyl-CoA <=> CoA + Acetoacetyl-CoA (R00238, EC 2.3.1.16, 2.3.1.9). Catalysed by acetyl-CoA C-acetyltransferase: PNIG_a1082, atoB, atoB (PNIG_a1929), atoB (PNIG_a2091); acetyl-CoA acyltransferase: atoB, fadA.
trans-Anhydromevalonate 5-phosphate <=> Isopentenyl phosphate. trans-Anhydromevalonate 5-phosphate <=> Isopentenyl phosphate + CO2 (R12895, EC 4.1.1.126). Catalysed by flavin prenyltransferase: ubiX.
1,4-Dihydroxy-2-naphthoyl-CoA <=> 1,4-Dihydroxy-2-naphthoate. 1,4-Dihydroxy-2-naphthoyl-CoA + H2O <=> 1,4-Dihydroxy-2-naphthoate + CoA (R07262, EC 3.1.2.28). Catalysed by 1,4-dihydroxy-2-naphthoyl-CoA hydrolase: PNIG_a3652.
2-Phosphoglycolate <=> Glycolate. 2-Phosphoglycolate + H2O <=> Glycolate + Orthophosphate (R01334, EC 3.1.3.18). Catalysed by phosphoglycolate phosphatase: gph (PNIG_a2433), gph (PNIG_a3458).
Hydrogen peroxide <=> Oxygen. 2 Hydrogen peroxide <=> Oxygen + 2 H2O (R00009, EC 1.11.1.6). Catalysed by catalase: katE (PNIG_a2355), katE (PNIG_b0302).
Glycine <=> L-Serine. 5,10-Methylenetetrahydrofolate + Glycine + H2O <=> Tetrahydrofolate + L-Serine (R00945, EC 2.1.2.1). Catalysed by glycine hydroxymethyltransferase: glyA (PNIG_a3043).
Hydroxypyruvate <=> D-Glycerate. D-Glycerate + NAD+ <=> Hydroxypyruvate + NADH + H+ (R01388, EC 1.1.1.29, 1.1.1.81). Catalysed by glycerate dehydrogenase: hprA (PNIG_a3333); glyoxylate/hydroxypyruvate reductase: ghrA (PNIG_a2803).
Hydroxypyruvate <=> D-Glycerate. D-Glycerate + NADP+ <=> Hydroxypyruvate + NADPH + H+ (R01392, EC 1.1.1.79, 1.1.1.81). Catalysed by glyoxylate/hydroxypyruvate reductase: ghrA.
D-Glycerate <=> 3-Phospho-D-glycerate. ATP + D-Glycerate <=> ADP + 3-Phospho-D-glycerate (R01514, EC 2.7.1.31). Catalysed by D-glycerate 3-kinase: PNIG_b0523.
Glycine <=> Ammonia. Glycine + Tetrahydrofolate + NAD+ <=> 5,10-Methylenetetrahydrofolate + Ammonia + CO2 + NADH + H+ (R01221, EC 1.4.1.27). Catalysed by glycine cleavage system P protein (glycine dehydrogenase): gcvP (PNIG_a3156); dihydrolipoyl dehydrogenase: pdhD (PNIG_a0489), pdhD (PNIG_a0919); glycine cleavage system T protein (aminomethyltransferase): gcvT (PNIG_a3158); glycine cleavage system H protein: gcvH (PNIG_a3157).
Demethylmenaquinol <=> Menaquinol. Demethylmenaquinol + S-Adenosyl-L-methionine <=> Menaquinol + S-Adenosyl-L-homocysteine (R09736, EC 2.1.1.163). Catalysed by demethylmenaquinone methyltransferase / 2-methoxy-6-polyprenyl-1,4-benzoquinol methylase: ubiE.
D-Mannose 1-phosphate <=> GDP-mannose. GTP + D-Mannose 1-phosphate <=> Diphosphate + GDP-mannose (R00885, EC 2.7.7.13). Catalysed by mannose-1-phosphate guanylyltransferase: manC (PNIG_a3704).
Anthraniloyl-CoA <=> 2-Methylquinolin-4-ol. Anthraniloyl-CoA + 2 Malonyl-CoA <=> 2-Methylquinolin-4-ol + 3 CO2 + 3 CoA (R12049, EC 2.3.1.-). Catalysed by acyl carrier protein: acpP (PNIG_a2426), acpP (PNIG_b0542), acpP (PNIG_b0543).
Indoleglycerol phosphate <=> Indole. Indoleglycerol phosphate <=> Indole + D-Glyceraldehyde 3-phosphate (R02340, EC 4.2.1.20). Catalysed by tryptophan synthase alpha chain: trpA; tryptophan synthase beta chain: trpB.
L-Methionine <=> S-Adenosyl-L-methionine. Orthophosphate + Diphosphate + S-Adenosyl-L-methionine <=> ATP + L-Methionine + H2O (R00177, EC 2.5.1.6). Catalysed by S-adenosylmethionine synthetase: metK (PNIG_a0804).
L-Tryptophan <=> 7-Chloro-L-tryptophan. L-Tryptophan + FADH2 + Cl- + Oxygen + H+ <=> 7-Chloro-L-tryptophan + FAD + 2 H2O (R09570, EC 1.14.19.9). Catalysed by tryptophan 7-halogenase: prnA (PNIG_a1798), PNIG_p0040.
L-Arogenate <=> L-Phenylalanine. L-Arogenate <=> L-Phenylalanine + H2O + CO2 (R00691, EC 4.2.1.51). Catalysed by chorismate mutase / prephenate dehydratase: pheA.
L-Glutamate + L-Cysteine => gamma-L-Glutamyl-L-cysteine. ATP + L-Glutamate + L-Cysteine <=> ADP + Orthophosphate + gamma-L-Glutamyl-L-cysteine (R00894, EC 6.3.2.2). Catalysed by glutamate---cysteine ligase: gshA (PNIG_a1132), gshA (PNIG_b0134).
L-Histidine => Hercynine. L-Histidine + 3 S-Adenosyl-L-methionine + H+ <=> Hercynine + 3 S-Adenosyl-L-homocysteine (R01169, EC 2.1.1.44). Catalysed by L-histidine Nalpha-methyltransferase: PNIG_a1907.
trans,trans-Farnesyl diphosphate <=> di-trans,poly-cis-Undecaprenyl diphosphate. trans,trans-Farnesyl diphosphate + 8 Isopentenyl diphosphate <=> di-trans,poly-cis-Undecaprenyl diphosphate + 8 Diphosphate (R06447, EC 2.5.1.31). Catalysed by undecaprenyl diphosphate synthase: uppS (PNIG_a2692).
trans,trans-Farnesyl diphosphate <=> all-trans-Octaprenyl diphosphate. trans,trans-Farnesyl diphosphate + 5 Isopentenyl diphosphate <=> all-trans-Octaprenyl diphosphate + 5 Diphosphate (R09248, EC 2.5.1.90). Catalysed by octaprenyl-diphosphate synthase: ispB (PNIG_a3394).
Acyl-carrier protein + Malonyl-CoA <=> Malonyl-[acyl-carrier protein]. Malonyl-CoA + Acyl-carrier protein <=> CoA + Malonyl-[acyl-carrier protein] (R01626, EC 2.3.1.39). Catalysed by [acyl-carrier-protein] S-malonyltransferase: fabD (PNIG_a2428).
Acetyl-CoA <=> Malonyl-CoA. ATP + Acetyl-CoA + HCO3- <=> ADP + Orthophosphate + Malonyl-CoA (R00742, EC 6.4.1.2). Catalysed by acetyl-CoA carboxylase, biotin carboxylase subunit: accC (PNIG_a0304); acetyl-CoA carboxylase carboxyl transferase subunit alpha: accA (PNIG_a2670); acetyl-CoA carboxylase carboxyl transferase subunit beta: accD (PNIG_a2744); acetyl-CoA carboxylase biotin carboxyl carrier protein: accB (PNIG_a0302).
Acetate <=> Acetyl-CoA. ATP + Acetate + CoA <=> AMP + Diphosphate + Acetyl-CoA (R00235, EC 6.2.1.1). Catalysed by acetyl-CoA synthetase: acs (PNIG_a0845).
Propanoyl-CoA + Acetyl-CoA <=> 2-Methylacetoacetyl-CoA. Propanoyl-CoA + Acetyl-CoA <=> CoA + 2-Methylacetoacetyl-CoA (R00927, EC 2.3.1.16). Catalysed by acetyl-CoA acyltransferase: atoB, fadA.
Acetaldehyde <=> Acetate. Acetaldehyde + NADP+ + H2O <=> Acetate + NADPH + H+ (R00711, EC 1.2.1.-). Catalysed by aldehyde dehydrogenase: aldB (PNIG_b0320).
Malonyl-CoA <=> Dodecanoyl-[acyl-carrier protein]. Malonyl-CoA + Acetyl-CoA <=> Dodecanoyl-[acyl-carrier protein] (R11671). Catalysed by 3-oxoacyl-[acyl-carrier protein] reductase: PNIG_a1054, fabG (PNIG_a1079), fabG (PNIG_a1938), fabG (PNIG_a2427), fabG (PNIG_a2801), fabG (PNIG_b0561); [acyl-carrier-protein] S-malonyltransferase: fabD.
L-Aspartate <=> Oxaloacetate. L-Aspartate + 2-Oxoglutarate <=> Oxaloacetate + L-Glutamate (R00355, EC 2.6.1.1). Catalysed by aspartate aminotransferase: aspC.
Oxaloacetate <=> Phosphoenolpyruvate. ATP + Oxaloacetate <=> ADP + Phosphoenolpyruvate + CO2 (R00341, EC 4.1.1.49). Catalysed by phosphoenolpyruvate carboxykinase (ATP): pckA (PNIG_a0266).
Pyruvate <=> Phosphoenolpyruvate. ATP + Pyruvate + H2O <=> AMP + Phosphoenolpyruvate + Orthophosphate (R00199, EC 2.7.9.2). Catalysed by pyruvate, water dikinase: pps (PNIG_b0745).
Pyruvate <=> Phosphoenolpyruvate. ATP + Pyruvate <=> ADP + Phosphoenolpyruvate (R00200, EC 2.7.1.40). Catalysed by pyruvate kinase: pyk (PNIG_a1870).
Pyruvate <=> Acetyl-CoA. Pyruvate + CoA + NAD+ <=> Acetyl-CoA + CO2 + NADH + H+ (R00209, EC 1.2.1.104). Catalysed by pyruvate dehydrogenase E1 component: aceE (PNIG_a0485); dihydrolipoyl dehydrogenase: pdhD; pyruvate dehydrogenase E2 component (dihydrolipoyllysine-residue acetyltransferase): pdhC (PNIG_a0488).
4-Coumarate <=> 4-Hydroxystyrene. 4-Coumarate <=> 4-Hydroxystyrene + CO2 (R02952, EC 4.1.1.102). Catalysed by flavin prenyltransferase: ubiX.
L-Tyrosine <=> 3-(4-Hydroxyphenyl)pyruvate. L-Tyrosine + 2-Oxoglutarate <=> 3-(4-Hydroxyphenyl)pyruvate + L-Glutamate (R00734, EC 2.6.1.1, 2.6.1.9). Catalysed by aspartate aminotransferase: aspC; histidinol-phosphate aminotransferase: hisC.
Dimethylallyl diphosphate <=> tRNA containing 6-isopentenyladenosine. Dimethylallyl diphosphate + tRNA adenine <=> Diphosphate + tRNA containing 6-isopentenyladenosine (R01122, EC 2.5.1.75). Catalysed by tRNA dimethylallyltransferase: miaA (PNIG_a0310).
Dimethylallyl diphosphate <=> 1-Hydroxy-2-methyl-2-butenyl 4-diphosphate. Dimethylallyl diphosphate + 2 Oxidized ferredoxin + H2O <=> 1-Hydroxy-2-methyl-2-butenyl 4-diphosphate + 2 Reduced ferredoxin + 2 H+ (R08210, EC 1.17.7.4). Catalysed by 4-hydroxy-3-methylbut-2-en-1-yl diphosphate reductase: ispH.
Menaquinone <=> Menaquinol. Menaquinone + H+ + NADH <=> Menaquinol + NAD+ (R02964, EC 1.6.5.2). Catalysed by NAD(P)H dehydrogenase (quinone): wrbA (PNIG_a1401).
2,3-Dihydroxybenzoate <=> Enterochelin. 6 ATP + 3 2,3-Dihydroxybenzoate + 3 L-Serine <=> Enterochelin + 6 AMP + 6 Diphosphate (R07644, EC 6.3.2.14). Catalysed by enterobactin synthetase component D / holo-[acyl-carrier protein] synthase: entD (PNIG_a0241).
Phylloquinol <=> Phylloquinone. Phylloquinone + NADH + H+ <=> Phylloquinol + NAD+ (R03816, EC 1.6.5.2). Catalysed by NAD(P)H dehydrogenase (quinone): wrbA.
Diacetyl <=> (S)-Acetoin. Diacetyl + NADH + H+ <=> (S)-Acetoin + NAD+ (R09078, EC 1.1.1.304). Catalysed by meso-butanediol dehydrogenase / (S,S)-butanediol dehydrogenase / diacetyl reductase: PNIG_a1058.
L-Valine <=> 3-Methyl-2-oxobutanoic acid. L-Valine + Pyruvate <=> 3-Methyl-2-oxobutanoic acid + L-Alanine (R01215, EC 2.6.1.66). Catalysed by valine--pyruvate aminotransferase: avtA (PNIG_a2224); alanine-synthesizing transaminase: alaA (PNIG_a1762).
L-Valine <=> 3-Methyl-2-oxobutanoic acid. L-Valine + H2O + NAD+ <=> 3-Methyl-2-oxobutanoic acid + Ammonia + NADH + H+ (R01434, EC 1.4.1.9). Catalysed by leucine dehydrogenase: PNIG_a1441.
L-Isoleucine <=> (S)-3-Methyl-2-oxopentanoic acid. L-Isoleucine + NAD+ + H2O <=> (S)-3-Methyl-2-oxopentanoic acid + Ammonia + NADH + H+ (R02196, EC 1.4.1.9). Catalysed by leucine dehydrogenase: PNIG_a1441.
2-Oxoglutarate <=> Succinyl-CoA. 2-Oxoglutarate + CoA + NAD+ <=> Succinyl-CoA + CO2 + NADH + H+ (R08549, EC 1.2.1.105). Catalysed by 2-oxoglutarate dehydrogenase E1 component: sucA (PNIG_a2156); dihydrolipoyl dehydrogenase: pdhD; 2-oxoglutarate dehydrogenase E2 component (dihydrolipoamide succinyltransferase): sucB (PNIG_a2155).
L-Glutamate <=> 2-Oxoglutarate. 2 L-Glutamate + NADP+ <=> L-Glutamine + 2-Oxoglutarate + NADPH + H+ (R00114, EC 1.4.1.13). Catalysed by glutamate synthase (NADPH) large chain: gltB (PNIG_b0188); glutamate synthase (NADPH) small chain: gltD (PNIG_b0189).
L-Glutamate <=> L-Glutamyl 5-phosphate. ATP + L-Glutamate <=> ADP + L-Glutamyl 5-phosphate (R00239, EC 2.7.2.11). Catalysed by glutamate 5-kinase: proB (PNIG_a0318), proB (PNIG_a0758).
L-Glutamate <=> N-Acetyl-L-glutamate. Acetyl-CoA + L-Glutamate <=> CoA + N-Acetyl-L-glutamate (R00259, EC 2.3.1.1). Catalysed by argininosuccinate lyase / amino-acid N-acetyltransferase: argHA.
N-Acetyl-L-glutamate <=> N-Acetyl-L-glutamate 5-phosphate. ATP + N-Acetyl-L-glutamate <=> ADP + N-Acetyl-L-glutamate 5-phosphate (R02649, EC 2.7.2.8). Catalysed by acetylglutamate kinase: argB (PNIG_a2967).
Uroporphyrinogen I <=> Coproporphyrinogen I. Uroporphyrinogen I <=> Coproporphyrinogen I + 4 CO2 (R04972, EC 4.1.1.37). Catalysed by uroporphyrinogen decarboxylase: hemE.
Heme <=> Heme O. Heme + H2O + trans,trans-Farnesyl diphosphate <=> Heme O + Diphosphate (R07411, EC 2.5.1.141). Catalysed by heme o synthase: cyoE (PNIG_a2898), cyoE (PNIG_a3638).
Heme O <=> Heme A. Heme O + H2O + 2 Acceptor <=> Heme A + 2 Reduced acceptor (R07412, EC 1.17.99.9). Catalysed by heme a synthase: PNIG_a3639.
3-Phospho-D-glycerate <=> 3-Phospho-D-glyceroyl phosphate. ATP + 3-Phospho-D-glycerate <=> ADP + 3-Phospho-D-glyceroyl phosphate (R01512, EC 2.7.2.3). Catalysed by phosphoglycerate kinase: pgk (PNIG_a0713).
3-Phospho-D-glycerate <=> 3-Phosphonooxypyruvate. 3-Phospho-D-glycerate + NAD+ <=> 3-Phosphonooxypyruvate + NADH + H+ (R01513, EC 1.1.1.95). Catalysed by D-3-phosphoglycerate dehydrogenase / 2-oxoglutarate reductase: serA (PNIG_a0799).
L-Serine <=> Pyruvate. L-Serine <=> Pyruvate + Ammonia (R00220, EC 4.3.1.17, 4.3.1.19). Catalysed by L-serine dehydratase: sdaA (PNIG_a1437); threonine dehydratase: ilvA (PNIG_a3529).
L-Serine <=> O-Phospho-L-serine. O-Phospho-L-serine + H2O <=> L-Serine + Orthophosphate (R00582, EC 3.1.3.3). Catalysed by phosphoserine phosphatase: serB (PNIG_a0793).
O-Phospho-L-serine <=> 3-Phosphonooxypyruvate. O-Phospho-L-serine + 2-Oxoglutarate <=> 3-Phosphonooxypyruvate + L-Glutamate (R04173, EC 2.6.1.52). Catalysed by phosphoserine aminotransferase: serC (PNIG_a1888).
L-Cystathionine <=> L-Homocysteine. L-Cystathionine + H2O <=> L-Homocysteine + Ammonia + Pyruvate (R01286, EC 4.4.1.13). Catalysed by cysteine-S-conjugate beta-lyase: metC (PNIG_a2586).
L-Homocysteine <=> L-Methionine. 5-Methyltetrahydrofolate + L-Homocysteine <=> Tetrahydrofolate + L-Methionine (R00946, EC 2.1.1.13). Catalysed by 5-methyltetrahydrofolate--homocysteine methyltransferase: metH (PNIG_a2893), PNIG_a2894.
2-(2'-Methylthio)ethylmalic acid <=> 3-(2'-Methylthio)ethylmalic acid (R08620, EC 4.2.1.170). Catalysed by 3-isopropylmalate/(R)-2-methylmalate dehydratase large subunit: leuC.
2-Oxo-5-methylthiopentanoic acid <=> Homomethionine. 2-Oxo-5-methylthiopentanoic acid + L-Amino acid <=> Homomethionine + 2-Oxo acid (R08622, EC 2.6.1.-). Catalysed by branched-chain amino acid aminotransferase: ilvE.
L-Homocysteine <=> L-Methionine. 5-Methyltetrahydropteroyltri-L-glutamate + L-Homocysteine <=> Tetrahydropteroyltri-L-glutamate + L-Methionine (R04405, EC 2.1.1.14). Catalysed by 5-methyltetrahydropteroyltriglutamate--homocysteine methyltransferase: metE (PNIG_a1955).
2-Phospho-D-glycerate <=> Phosphoenolpyruvate. 2-Phospho-D-glycerate <=> Phosphoenolpyruvate + H2O (R00658, EC 4.2.1.11). Catalysed by enolase 1/2/3: eno (PNIG_a0898).
2-Phospho-D-glycerate <=> 3-Phospho-D-glycerate (R01518, EC 5.4.2.12). Catalysed by 2,3-bisphosphoglycerate-independent phosphoglycerate mutase: gpmI (PNIG_a0453).
Ammonia <=> L-Glutamine. L-Glutamine + H2O <=> L-Glutamate + Ammonia (R00256, EC 3.5.1.2, 6.3.5.5). Catalysed by glutaminase: glsA (PNIG_a3022); carbamoyl-phosphate synthase large subunit: carB; carbamoyl-phosphate synthase small subunit: carA.
L-Proline <=> (S)-1-Pyrroline-5-carboxylate. L-Proline + NAD+ <=> (S)-1-Pyrroline-5-carboxylate + NADH + H+ (R01248, EC 1.5.1.2). Catalysed by pyrroline-5-carboxylate reductase: proC (PNIG_a3318).
L-Proline <=> (S)-1-Pyrroline-5-carboxylate. L-Proline + NADP+ <=> (S)-1-Pyrroline-5-carboxylate + NADPH + H+ (R01251, EC 1.5.1.2). Catalysed by pyrroline-5-carboxylate reductase: proC.
L-Proline <=> (S)-1-Pyrroline-5-carboxylate. L-Proline + Quinone <=> (S)-1-Pyrroline-5-carboxylate + Hydroquinone (R01253, EC 1.5.5.2). Catalysed by RHH-type transcriptional regulator, proline utilization regulon repressor / proline dehydrogenase / delta 1-pyrroline-5-carboxylate dehydrogenase: putA (PNIG_a2940).
ATP + Glycerol <=> ADP + sn-Glycerol 3-phosphate (R00847, EC 2.7.1.30). Catalysed by glycerol kinase: glpK (PNIG_a0212), glpK (PNIG_b0736), glpK (PNIG_p0031).
CDP-diacylglycerol <=> Phosphatidylserine. CDP-diacylglycerol + L-Serine <=> CMP + Phosphatidylserine (R01800, EC 2.7.8.8). Catalysed by CDP-diacylglycerol---serine O-phosphatidyltransferase: pssA (PNIG_a2243).
Phosphatidylserine <=> Phosphatidylethanolamine. Phosphatidylserine <=> Phosphatidylethanolamine + CO2 (R02055, EC 4.1.1.65). Catalysed by phosphatidylserine decarboxylase: psd (PNIG_a0588).
Phosphatidate <=> CDP-diacylglycerol. CTP + Phosphatidate <=> Diphosphate + CDP-diacylglycerol (R01799, EC 2.7.7.41). Catalysed by phosphatidate cytidylyltransferase: cdsA (PNIG_a2691).
Phosphatidate <=> 1-Acyl-sn-glycerol 3-phosphate. Phosphatidate + CoA <=> 1-Acyl-sn-glycerol 3-phosphate + Acyl-CoA (R02241, EC 2.3.1.51). Catalysed by 1-acyl-sn-glycerol-3-phosphate acyltransferase: plsC (PNIG_a3293).
1,2-Diacyl-sn-glycerol <=> Phosphatidate. ATP + 1,2-Diacyl-sn-glycerol <=> ADP + Phosphatidate (R02240, EC 2.7.1.107). Catalysed by diacylglycerol kinase (ATP): dgkA (PNIG_a2273), dgkA (PNIG_a3535), dgkA (PNIG_a3544).
Phosphatidylcholine <=> (9Z,12Z,15Z)-Octadecatrienoic acid. Phosphatidylcholine + H2O <=> 1-Acyl-sn-glycero-3-phosphocholine + (9Z,12Z,15Z)-Octadecatrienoic acid (R07859, EC 3.1.1.4). Catalysed by phospholipase A1/A2: pldA (PNIG_a0196).
Phosphatidylcholine <=> (9Z,12Z,15Z)-Octadecatrienoic acid. Phosphatidylcholine + H2O <=> 2-Acyl-sn-glycero-3-phosphocholine + (9Z,12Z,15Z)-Octadecatrienoic acid (R07860, EC 3.1.1.32). Catalysed by phospholipase A1/A2: pldA.
ADP <=> ATP. ATP + NDP <=> ADP + Nucleoside triphosphate (R00331, EC 2.7.4.6). Catalysed by nucleoside-diphosphate kinase: ndk (PNIG_b0213).
L-Glutamate 5-semialdehyde <=> L-Glutamyl 5-phosphate. L-Glutamate 5-semialdehyde + Orthophosphate + NADP+ <=> L-Glutamyl 5-phosphate + NADPH + H+ (R03313, EC 1.2.1.41). Catalysed by glutamate-5-semialdehyde dehydrogenase: proA (PNIG_a0319).
N-Acetyl-L-glutamate 5-semialdehyde <=> N-Acetyl-L-glutamate 5-phosphate. N-Acetyl-L-glutamate 5-semialdehyde + Orthophosphate + NADP+ <=> N-Acetyl-L-glutamate 5-phosphate + NADPH + H+ (R03443, EC 1.2.1.38). Catalysed by N-acetyl-gamma-glutamyl-phosphate reductase: argC (PNIG_a2968).
S-Adenosylmethioninamine + Putrescine <=> Spermidine. S-Adenosylmethioninamine + Putrescine <=> 5'-Methylthioadenosine + Spermidine (R01920, EC 2.5.1.16). Catalysed by spermidine synthase: speE (PNIG_a0046), PNIG_a0194, speE (PNIG_a3614), speE (PNIG_b0041).
L-Ornithine <=> L-Proline. L-Ornithine <=> L-Proline + Ammonia (R00671, EC 4.3.1.12). Catalysed by ornithine cyclodeaminase: ocd (PNIG_b0727).
sn-Glycerol 3-phosphate <=> Glycerone phosphate. sn-Glycerol 3-phosphate + NAD+ <=> Glycerone phosphate + NADH + H+ (R00842, EC 1.1.1.94). Catalysed by glycerol-3-phosphate dehydrogenase (NAD(P)+): gpsA (PNIG_a0459).
